AGORA2 Campylobacter jejuni subsp doylei 269 97: Pyrimidine catabolism
Organism: Campylobacter jejuni subsp doylei 269 97
7 reactions and 6 genes.

1. ATP:2-deoxy-5-hydroxymethylcytidine-5-diphosphate phosphotransferase
   2-Deoxy-5-hydroxymethylcytidine-5-diphosphate + ATP <=> 2-Deoxy-5-hydroxymethylcytidine-5-triphosphate + ADP  (cytosol)
   Genes: WP_011990651.1

2. Cytidine Deaminase, EC 3.5.4.5
   Cytidine + H2O + H+ => Ammonium + Uridine  (cytosol)
   Genes: JJD26997_RS04670
   Rhea 16072; KEGG R01878; MetaNetX MNXR97039

3. Deoxycytidine Deaminase, EC 3.5.4.5
   Deoxycytidine + H2O + H+ => Deoxyuridine + Ammonium  (cytosol)
   Genes: JJD26997_RS04670
   Rhea 13436; KEGG R02485; MetaNetX MNXR97207

4. DUTP Diphosphatase, EC 3.6.1.-, 3.6.1.23, 3.6.1.9
   dUTP + H2O => dUMP + H+ + Diphosphate  (cytosol)
   Genes: WP_011989583.1 or JJD26997_RS01000
   Rhea 10251; KEGG R02100; MetaNetX MNXR97822

5. 5-Nucleotidase (dUMP), EC 3.1.3.5, 3.1.3.89
   dUMP + H2O => Deoxyuridine + phosphate  (cytosol)
   Genes: JJD26997_RS07765
   Rhea 29358; KEGG R02102; MetaNetX MNXR102028

6. 5, 6-Dihydrouracil:NAD+ Oxidoreductase, EC 1.3.1.1
   5,6-dihydrouracil + NAD+ => H+ + NADH + uracil  (cytosol)
   Genes: WP_011989529.1
   MetaNetX MNXR5810

7. 5, 6-Dihydrothymine:NAD+ Oxidoreductase, EC 1.3.1.1
   H+ + NADH + Thymine => 5,6-dihydrothymine + NAD+  (cytosol)
   Genes: WP_011989529.1
   KEGG R01414; MetaNetX MNXR105323

Genes: WP_011990651.1, JJD26997_RS04670, WP_011989583.1, JJD26997_RS01000, JJD26997_RS07765, WP_011989529.1